One subsystem of Path2Models BMID000000141251, a genome-scale metabolic model of Acetobacter pasteurianus IFO 3283-03: 13 reactions and 11 genes.
The model assigns no subsystems; reactions are grouped by the KEGG pathway of their KEGG reaction, so a group may be only a fragment of its pathway. Arrows are two-way because the pipeline did not curate directions.

1. ATP:D-glycero-beta-D-manno-heptose 7-phosphate 1-phosphotransferase, EC 2.7.1.167
   H(+) + D-glycero-beta-D-manno-heptose 1,7-bisphosphate + ADP <=> D-glycero-beta-D-manno-heptose 7-phosphate + ATP  (intracellular)
   Genes: APA03_06890

2. ATP:D-glycero-beta-D-manno-heptose 1-phosphate adenylyltransferase, EC 2.7.7.70
   H(+) + D-glycero-beta-D-manno-heptose 1-phosphate + ATP <=> diphosphate(3-) + ADP-D-glycero-D-manno-heptose(2-)  (intracellular)
   Genes: APA03_06890

3. ADP-D-glycero-D-manno-heptose 6-epimerase, EC 5.1.3.20
   ADP-D-glycero-D-manno-heptose(2-) <=> ADP-L-glycero-beta-D-manno-heptose  (intracellular)
   Genes: APA03_22980

4. CTP:3-deoxy-D-manno-octulosonate cytidylyltransferase, EC 2.7.7.38
   H(+) + diphosphate(3-) + CMP-3-deoxy-D-manno-octulosonate <=> CTP(3-) + 3-deoxy-D-manno-octulosonate  (intracellular)
   Genes: APA03_11880

5. R05146, EC 2.3.1.-
   (KDO)2-(lauroyl)-lipid IVA + holo-[acyl-carrier protein] <=> a dodecanoyl-[acp] + (KDO)2-lipid IVA  (intracellular)
   Genes: APA03_11690

6. CMP-3-deoxy-D-manno-oct-2-ulosonate:(KDO)-lipid IVA 3-deoxy-D-manno-oct-2-ulosonate transferase, EC 2.4.99.13
   H(+) + CMP + (KDO)2-lipid IVA <=> (KDO)-lipid IVA + CMP-3-deoxy-D-manno-octulosonate  (intracellular)
   Genes: APA03_11670

7. CMP-3-deoxy-D-manno-oct-2-ulosonate:lipid IVA 3-deoxy-D-manno-oct-2-ulosonate transferase, EC 2.4.99.12
   H(+) + (KDO)-lipid IVA + CMP <=> lipid IVA(4-) + CMP-3-deoxy-D-manno-octulosonate  (intracellular)
   Genes: APA03_11670

8. ATP:2,3,2',3'-tetrakis(3-hydroxytetradecanoyl)-D-glucosaminyl-beta-D-1,6-glucosaminyl-alpha-phosphate 4-O'-phosphotransferase, EC 2.7.1.130
   H(+) + lipid IVA(4-) + ADP <=> lipid A disaccharide + ATP  (intracellular)
   Genes: APA03_11680

9. UDP-2,3-bis(3-hydroxytetradecanoyl)glucosamine:2,3-bis-(3-hydroxytetradecanoyl)-alpha-D-glucosaminyl-1-phosphate 2,3-bis(3-hydroxytetradecanoyl)-glucosaminyltransferase, EC 2.4.1.182
   H(+) + lipid A disaccharide + UDP <=> UDP-2,3-bis(3-hydroxytetradecanoyl)-D-glucosamine(2-) + lipid X(2-)  (intracellular)
   Genes: APA03_17390

10. (3R)-3-hydroxymyristoyl-[acyl-carrier protein]:UDP-3-O-[(3R)-3-hydroxymyristoyl]-alpha-D-glucosamine N-acetyltransferase, EC 2.3.1.191
   UDP-2,3-bis(3-hydroxytetradecanoyl)-D-glucosamine(2-) + holo-[acyl-carrier protein] <=> (3R)-3-Hydroxytetradecanoyl-[acyl-carrier protein] + UDP-3-O-[(3R)-3-hydroxytetradecanoyl]-D-glucosamine(1-)  (intracellular)
   Genes: APA03_06580

11. (R)-3-Hydroxytetradecanoly-[acyl-carrier-protein]:UDP-N-acetyl-glucosamine 3-O-(3-hydroxytetradecanoyl)transferase, EC 2.3.1.129
   UDP-3-O-[(3R)-3-hydroxytetradecanoyl]-N-acetyl-alpha-D-glucosamine + holo-[acyl-carrier protein] <=> (3R)-3-Hydroxytetradecanoyl-[acyl-carrier protein] + UDP-N-acetyl-alpha-D-glucosamine(2-)  (intracellular)
   Genes: APA03_06600

12. UDP-3-O-[(3R)-3-hydroxymyristoyl]-N-acetylglucosamine amidohydrolase, EC 3.5.1.108
   H2O + UDP-3-O-[(3R)-3-hydroxytetradecanoyl]-N-acetyl-alpha-D-glucosamine <=> UDP-3-O-[(3R)-3-hydroxytetradecanoyl]-D-glucosamine(1-) + acetate  (intracellular)
   Genes: APA03_19060

13. phosphoenolpyruvate:D-arabinose-5-phosphate C-(1-carboxyvinyl)transferase (phosphate-hydrolysing, 2-carboxy-2-oxoethyl-forming), EC 2.5.1.55, 4.1.2.16
   D-arabinose 5-phosphate + H2O + phosphoenolpyruvate <=> 8-phosphonato-3-deoxy-D-manno-oct-2-ulosonate(3-) + phosphate  (intracellular)
   Genes: APA03_12280

Genes: APA03_11880, APA03_11680, APA03_17390, APA03_06890, APA03_11690, APA03_11670, APA03_22980, APA03_12280, APA03_06580, APA03_19060, APA03_06600

Subsystem: Lipopolysaccharide biosynthesis